EMBL GEMs Sphingomonas paucimobilis NBRC 13935: Transport, Inner Membrane
Organism: Sphingomonas paucimobilis NBRC 13935
106 reactions and 41 genes.
The model file names no subsystems; reactions are grouped by the subsystem or pathway that their identifiers have in BiGG, VMH, KEGG or MetaCyc, so a group may be only a fragment of its pathway.

reaction | equation | compartment | EC | gene rule | PMID
2-Acyl-sn-glycero-3-phosphatidate (n-C12:0) transporter via facilitated diffusion (periplasm) | 2-dodecanoyl-sn-glycerol 3-phosphate [periplasm] -> 2-dodecanoyl-sn-glycerol 3-phosphate [cytosol] | several | - | - | -
2-Acyl-sn-glycero-3-phosphatidate (n-C14:1) transporter via facilitated diffusion (periplasm) | 2-tetradec-7-enoyl-sn-glycerol 3-phosphate [periplasm] -> 2-tetradec-7-enoyl-sn-glycerol 3-phosphate [cytosol] | several | - | - | -
2-Acyl-sn-glycero-3-phosphatidate (n-C18:0) transporter via facilitated diffusion (periplasm) | 2-octadecanoyl-sn-glycerol 3-phosphate [periplasm] -> 2-octadecanoyl-sn-glycerol 3-phosphate [cytosol] | several | - | - | -
2-Acyl-sn-glycero-3-phosphoethanolamine (n-C12:0) transporter via facilitated diffusion (periplasm) | 2-Acyl-sn-glycero-3-phosphoethanolamine (n-C12:0) [periplasm] -> 2-Acyl-sn-glycero-3-phosphoethanolamine (n-C12:0) [cytosol] | several | - | - | -
2-Acyl-sn-glycero-3-phosphoethanolamine (n-C14:0) transporter via facilitated diffusion (periplasm) | 2-Acyl-sn-glycero-3-phosphoethanolamine (n-C14:0) [periplasm] -> 2-Acyl-sn-glycero-3-phosphoethanolamine (n-C14:0) [cytosol] | several | - | - | -
2-Acyl-sn-glycero-3-phosphoethanolamine (n-C14:1) transporter via facilitated diffusion (periplasm) | 2-Acyl-sn-glycero-3-phosphoethanolamine (n-C14:1) [periplasm] -> 2-Acyl-sn-glycero-3-phosphoethanolamine (n-C14:1) [cytosol] | several | - | - | -
2-Acyl-sn-glycero-3-phosphoethanolamine (n-C16:0) transporter via facilitated diffusion (periplasm) | 2-Acyl-sn-glycero-3-phosphoethanolamine (n-C16:0) [periplasm] -> 2-Acyl-sn-glycero-3-phosphoethanolamine (n-C16:0) [cytosol] | several | - | - | -
2-Acyl-sn-glycero-3-phosphoethanolamine (n-C16:1) transporter via facilitated diffusion (periplasm) | 2-Acyl-sn-glycero-3-phosphoethanolamine (n-C16:1) [periplasm] -> 2-Acyl-sn-glycero-3-phosphoethanolamine (n-C16:1) [cytosol] | several | - | - | -
2-Acyl-sn-glycero-3-phosphoethanolamine (n-C18:0) transporter via facilitated diffusion (periplasm) | 2-Acyl-sn-glycero-3-phosphoethanolamine (n-C18:0) [periplasm] -> 2-Acyl-sn-glycero-3-phosphoethanolamine (n-C18:0) [cytosol] | several | - | - | -
2-Acyl-sn-glycero-3-phosphoethanolamine (n-C18:1) transporter via facilitated diffusion (periplasm) | 2-Acyl-sn-glycero-3-phosphoethanolamine (n-C18:1) [periplasm] -> 2-Acyl-sn-glycero-3-phosphoethanolamine (n-C18:1) [cytosol] | several | - | - | -
2-Acyl-sn-glycero-3-phosphoglycerol (n-C12:0) transporter via facilitated diffusion (periplasm) | 2-Acyl-sn-glycero-3-phosphoglycerol (n-C12:0) [periplasm] -> 2-Acyl-sn-glycero-3-phosphoglycerol (n-C12:0) [cytosol] | several | - | - | -
2-Acyl-sn-glycero-3-phosphoglycerol (n-C14:0) transporter via facilitated diffusion (periplasm) | 2-Acyl-sn-glycero-3-phosphoglycerol (n-C14:0) [periplasm] -> 2-Acyl-sn-glycero-3-phosphoglycerol (n-C14:0) [cytosol] | several | - | - | -
2-Acyl-sn-glycero-3-phosphoglycerol (n-C14:1) transporter via facilitated diffusion (periplasm) | 2-Acyl-sn-glycero-3-phosphoglycerol (n-C14:1) [periplasm] -> 2-Acyl-sn-glycero-3-phosphoglycerol (n-C14:1) [cytosol] | several | - | - | -
2-Acyl-sn-glycero-3-phosphoglycerol (n-C16:0) transporter via facilitated diffusion (periplasm) | 2-Acyl-sn-glycero-3-phosphoglycerol (n-C16:0) [periplasm] -> 2-Acyl-sn-glycero-3-phosphoglycerol (n-C16:0) [cytosol] | several | - | - | -
2-Acyl-sn-glycero-3-phosphoglycerol (n-C16:1) transporter via facilitated diffusion (periplasm) | 2-Acyl-sn-glycero-3-phosphoglycerol (n-C16:1) [periplasm] -> 2-Acyl-sn-glycero-3-phosphoglycerol (n-C16:1) [cytosol] | several | - | - | -
2-Acyl-sn-glycero-3-phosphoglycerol (n-C18:0) transporter via facilitated diffusion (periplasm) | 2-Acyl-sn-glycero-3-phosphoglycerol (n-C18:0) [periplasm] -> 2-Acyl-sn-glycero-3-phosphoglycerol (n-C18:0) [cytosol] | several | - | - | -
2-Acyl-sn-glycero-3-phosphoglycerol (n-C18:1) transporter via facilitated diffusion (periplasm) | 2-Acyl-sn-glycero-3-phosphoglycerol (n-C18:1) [periplasm] -> 2-Acyl-sn-glycero-3-phosphoglycerol (n-C18:1) [cytosol] | several | - | - | -
3OXOADPt LPAREN pp RPAREN | H+ [periplasm] + 3-Oxoadipate [periplasm] <-> H+ [cytosol] + 3-Oxoadipate [cytosol] | several | - | I6G65_RS16235 | -
4 hydroxyphenylacetate transport in via proton symport periplasm | H+ [periplasm] + 4-Hydroxyphenylacetate [periplasm] -> H+ [cytosol] + 4-Hydroxyphenylacetate [cytosol] | several | - | I6G65_RS07645 or I6G65_RS03265 | -
N-Acetyl-D-glucosamine transport via PEP:Pyr PTS  (periplasm) | Phosphoenolpyruvate [cytosol] + N-Acetyl-D-glucosamine [periplasm] -> N-Acetyl-D-glucosamine 6-phosphate [cytosol] + Pyruvate [cytosol] | several | - | I6G65_RS18650 and ptsP and WP_037568073.1 | -
Acetate reversible transport via proton symport (periplasm) | Acetate [periplasm] + H+ [periplasm] <-> Acetate [cytosol] + H+ [cytosol] | several | - | WP_082052426.1 | -
2-oxoglutarate reversible transport via symport (periplasm) | 2-Oxoglutarate [periplasm] + H+ [periplasm] <-> 2-Oxoglutarate [cytosol] + H+ [cytosol] | several | - | I6G65_RS19455 or I6G65_RS16235 | -
Arsenite transporter via sodium antiport (periplasm) | Arsenite [cytosol] + Sodium [periplasm] -> Sodium [cytosol] + Arsenite [periplasm] | several | - | arsB | -
Arsenite efflux via ATP hydrolysis (periplasm) | Arsenite [cytosol] + ATP [cytosol] + H2O [cytosol] -> ADP [cytosol] + H+ [cytosol] + Phosphate [cytosol] + Arsenite [periplasm] | several | 3.6.3.16 | I6G65_RS00005 | -
Aspartate transport via proton symport (2 H) (periplasm) | L-Aspartate [periplasm] + 2 H+ [periplasm] -> L-Aspartate [cytosol] + 2 H+ [cytosol] | several | - | WP_082052426.1 | -
L-aspartate transport in via proton symport (periplasm) | L-Aspartate [periplasm] + H+ [periplasm] -> L-Aspartate [cytosol] + H+ [cytosol] | several | - | I6G65_RS18040 | -
Butanesulfonate transport via ABC system (periplasm) | ATP [cytosol] + H2O [cytosol] + Butanesulfonate [periplasm] -> ADP [cytosol] + Butanesulfonate [cytosol] + H+ [cytosol] + Phosphate [cytosol] | several | - | - | -
Butyrate transport via proton symport, reversible (periplasm) | Butyrate (n-C4:0) [periplasm] + H+ [periplasm] <-> Butyrate (n-C4:0) [cytosol] + H+ [cytosol] | several | - | I6G65_RS07115 | -
Benzoate transport in via proton symport (periplasm) | H+ [periplasm] + Benzoate [periplasm] -> H+ [cytosol] + Benzoate [cytosol] | several | - | WP_082052426.1 | -
Choline transport via proton symport (periplasm) | Choline [periplasm] + H+ [periplasm] -> Choline [cytosol] + H+ [cytosol] | several | - | WP_007404934.1 | -
CITt kt | Citrate [periplasm] + H+ [periplasm] -> Citrate [cytosol] + H+ [cytosol] | several | - | WP_042469383.1 | -
L-carnitine outward transport (H+ antiport) | L-Carnitine [periplasm] + H+ [periplasm] <-> L-Carnitine [cytosol] + H+ [cytosol] | several | - | I6G65_RS16235 | -
L-cysteine export via ABC system (cytoplasm to periplasm) | ATP [cytosol] + L-Cysteine [cytosol] + H2O [cytosol] -> ADP [cytosol] + H+ [cytosol] + Phosphate [cytosol] + L-Cysteine [periplasm] | several | 3.6.3.21 | (I6G65_RS16205 and I6G65_RS04580) or (I6G65_RS04580 and WP_082052539.1) | -
D-alanine transport in via proton symport (periplasm) | D-Alanine [periplasm] + H+ [periplasm] -> D-Alanine [cytosol] + H+ [cytosol] | several | - | - | -
1-deoxy-d-xyluose transport | H+ [periplasm] + 1-deoxy-D-xylulose [periplasm] -> 1-deoxy-D-xylulose [cytosol] + H+ [cytosol] | several | - | - | -
Ethanesulfonate transport via ABC system (periplasm) | ATP [cytosol] + H2O [cytosol] + Ethanesulfonate [periplasm] -> ADP [cytosol] + Ethanesulfonate [cytosol] + H+ [cytosol] + Phosphate [cytosol] | several | - | - | -
Fatty-acid--CoA ligase (isobutanoate transport via vectoral Co-A coupling) | ATP [cytosol] + CoA [cytosol] + H+ [periplasm] + Isobutyrate [periplasm] -> AMP [cytosol] + H+ [cytosol] + Diphosphate [cytosol] + Isobutyryl-CoA [cytosol] | several | - | I6G65_RS03955 | -
Fatty-acid--CoA ligase (butanoate transport via vectoral Co-A coupling) | ATP [cytosol] + CoA [cytosol] + Butyrate (n-C4:0) [periplasm] + H+ [periplasm] -> AMP [cytosol] + Butanoyl-CoA [cytosol] + H+ [cytosol] + Diphosphate [cytosol] | several | - | I6G65_RS03955 | -
Iron (II) transport via ABC system (GTP) (periplasm) | GTP [cytosol] + H2O [cytosol] + Fe2+ [periplasm] -> Fe2+ [cytosol] + GDP [cytosol] + H+ [cytosol] + Phosphate [cytosol] | several | - | era | -
Iron (III) transport via ABC system (GTP) (periplasm) | GTP [cytosol] + H2O [cytosol] + Fe3+ [periplasm] -> Fe3+ [cytosol] + GDP [cytosol] + H+ [cytosol] + Phosphate [cytosol] | several | - | era | -
Enterochelin transport2 via ABC system periplasm | ATP [cytosol] + Enterochelin [cytosol] + H2O [cytosol] -> ADP [cytosol] + H+ [cytosol] + Phosphate [cytosol] + Enterochelin [periplasm] | several | - | I6G65_RS04580 or WP_050794164.1 | -
Enterochelin transport (secretion) | Enterochelin [cytosol] + H+ [periplasm] -> H+ [cytosol] + Enterochelin [periplasm] | several | - | I6G65_RS02175 | -
L-fucose transport via proton symport (periplasm) | L-Fucose [periplasm] + H+ [periplasm] <-> L-Fucose [cytosol] + H+ [cytosol] | several | - | fucP | -
Fumarate transport via proton symport (2 H) (periplasm) | Fumarate [periplasm] + 2 H+ [periplasm] -> Fumarate [cytosol] + 2 H+ [cytosol] | several | - | WP_082052426.1 | -
Succinate:fumarate antiporter (periplasm) | Succinate [cytosol] + Fumarate [periplasm] <-> Fumarate [cytosol] + Succinate [periplasm] | several | - | - | -
Succinate transport via proton symport (2 H) (periplasm) | 2 H+ [periplasm] + Succinate [periplasm] -> 2 H+ [cytosol] + Succinate [cytosol] | several | - | WP_082052426.1 | -
L-galactonate transport via proton symport (periplasm) | L-Galactonate [periplasm] + H+ [periplasm] -> L-Galactonate [cytosol] + H+ [cytosol] | several | - | - | -
D-galactose transport in via proton symport (periplasm) | D-Galactose [periplasm] + H+ [periplasm] -> D-Galactose [cytosol] + H+ [cytosol] | several | - | I6G65_RS10085 | -
D-galacturonate transport via proton symport, reversible (periplasm) | D-Galacturonate [periplasm] + H+ [periplasm] <-> D-Galacturonate [cytosol] + H+ [cytosol] | several | - | WP_082052424.1 or WP_082052574.1 | -
D-glucose transport in via proton symport (periplasm) | D-Glucose [periplasm] + H+ [periplasm] -> D-Glucose [cytosol] + H+ [cytosol] | several | - | I6G65_RS10085 or I6G65_RS09025 | -
D-glucuronate transport via proton symport, reversible (periplasm) | D-Glucuronate [periplasm] + H+ [periplasm] <-> D-Glucuronate [cytosol] + H+ [cytosol] | several | - | WP_082052424.1 or WP_082052574.1 | -
L-glutamate transport via proton symport, reversible (periplasm) | L-Glutamate [periplasm] + H+ [periplasm] <-> L-Glutamate [cytosol] + H+ [cytosol] | several | - | I6G65_RS18040 | -
Glycerol transport via channel (periplasm) | Glycerol [cytosol] <-> Glycerol [periplasm] | several | - | none (spontaneous) | -
Glutathione export via ABC system (cytoplasm to periplasm) | ATP [cytosol] + Reduced glutathione [cytosol] + H2O [cytosol] -> ADP [cytosol] + H+ [cytosol] + Phosphate [cytosol] + Reduced glutathione [periplasm] | several | - | (I6G65_RS16205 and I6G65_RS04580) or (I6G65_RS04580 and WP_082052539.1) | -
H2O transport via diffusion (periplasm) | H2O [periplasm] <-> H2O [cytosol] | several | - | none (spontaneous) | -
Hexanoate transport via proton symport, reversible (periplasm) | H+ [periplasm] + Hexanoate (n-C6:0) [periplasm] <-> H+ [cytosol] + Hexanoate (n-C6:0) [cytosol] | several | - | I6G65_RS07115 | -
3-(3-hydroxyphenyl)propionate transport via proton symport, reversible (periplasm) | 3-(3-hydroxy-phenyl)propionate [periplasm] + H+ [periplasm] <-> 3-(3-hydroxy-phenyl)propionate [cytosol] + H+ [cytosol] | several | - | WP_007403912.1 | -
ICITt kt | H+ [periplasm] + Isocitrate [periplasm] <-> H+ [cytosol] + Isocitrate [cytosol] | several | - | WP_042469383.1 | -
Isethionate transport via ABC system (periplasm) | ATP [cytosol] + H2O [cytosol] + Isethionic acid [periplasm] -> ADP [cytosol] + H+ [cytosol] + Isethionic acid [cytosol] + Phosphate [cytosol] | several | - | - | -
Lactose transport via proton aniport (periplasm) | Lactose [cytosol] + H+ [periplasm] -> H+ [cytosol] + Lactose [periplasm] | several | - | I6G65_RS19635 | -
L-lysine transport out via proton antiport (cytoplasm to periplasm) | L-Lysine [cytosol] + H+ [periplasm] -> H+ [cytosol] + L-Lysine [periplasm] | several | - | I6G65_RS13205 | -
D-Malate transport via proton symport (2 H) (periplasm) | 2 H+ [periplasm] + D-Malate [periplasm] -> 2 H+ [cytosol] + D-Malate [cytosol] | several | - | WP_082052426.1 | -
Malate transport via proton symport (2 H) (periplasm) | 2 H+ [periplasm] + L-Malate [periplasm] -> 2 H+ [cytosol] + L-Malate [cytosol] | several | - | WP_082052426.1 | -
Oxaloacetate transport via proton symport 2 H  periplasm | 2 H+ [periplasm] + Oxaloacetate [periplasm] -> 2 H+ [cytosol] + Oxaloacetate [cytosol] | several | - | WP_082052426.1 | -
Orotate transport via proton symport (2 H) (periplasm) | 2 H+ [periplasm] + Orotate [periplasm] -> 2 H+ [cytosol] + Orotate [cytosol] | several | - | WP_082052426.1 | -
Phosphatidate transport via ABC system (n-C12:0, periplasm) | ATP [cytosol] + H2O [cytosol] + 1,2-didodecanoyl-sn-glycerol 3-phosphate [cytosol] -> ADP [cytosol] + H+ [cytosol] + Phosphate [cytosol] + 1,2-didodecanoyl-sn-glycerol 3-phosphate [periplasm] | several | - | I6G65_RS11510 or I6G65_RS05500 | -
Phosphatidate transport via ABC system (n-C14:1, periplasm) | ATP [cytosol] + H2O [cytosol] + 1,2-ditetradec-7-enoyl-sn-glycerol 3-phosphate [cytosol] -> ADP [cytosol] + H+ [cytosol] + Phosphate [cytosol] + 1,2-ditetradec-7-enoyl-sn-glycerol 3-phosphate [periplasm] | several | - | I6G65_RS11510 or I6G65_RS05500 | -
Phosphatidate transport via ABC system (n-C18:0, periplasm) | ATP [cytosol] + H2O [cytosol] + 1,2-dioctadecanoyl-sn-glycerol 3-phosphate [cytosol] -> ADP [cytosol] + H+ [cytosol] + Phosphate [cytosol] + 1,2-dioctadecanoyl-sn-glycerol 3-phosphate [periplasm] | several | - | I6G65_RS11510 or I6G65_RS05500 | -
Phosphatidylethanolamine transport via ABC system (n-C12:0, periplasm) | ATP [cytosol] + H2O [cytosol] + Phosphatidylethanolamine (didodecanoyl, n-C12:0) [cytosol] -> ADP [cytosol] + H+ [cytosol] + Phosphate [cytosol] + Phosphatidylethanolamine (didodecanoyl, n-C12:0) [periplasm] | several | - | I6G65_RS11510 or I6G65_RS05500 or WP_050794164.1 | -
Phosphatidylethanolamine transport via ABC system (n-C14:0, periplasm) | ATP [cytosol] + H2O [cytosol] + Phosphatidylethanolamine (ditetradecanoyl, n-C14:0) [cytosol] -> ADP [cytosol] + H+ [cytosol] + Phosphate [cytosol] + Phosphatidylethanolamine (ditetradecanoyl, n-C14:0) [periplasm] | several | - | I6G65_RS11510 or I6G65_RS05500 | -
Phosphatidylethanolamine transport via ABC system (n-C14:1, periplasm) | ATP [cytosol] + H2O [cytosol] + Phosphatidylethanolamine (ditetradec-7-enoyl, n-C14:1) [cytosol] -> ADP [cytosol] + H+ [cytosol] + Phosphate [cytosol] + Phosphatidylethanolamine (ditetradec-7-enoyl, n-C14:1) [periplasm] | several | - | I6G65_RS11510 or I6G65_RS05500 | -
Phosphatidylethanolamine transport via ABC system (n-C16:0, periplasm) | ATP [cytosol] + H2O [cytosol] + Phosphatidylethanolamine (dihexadecanoyl, n-C16:0) [cytosol] -> ADP [cytosol] + H+ [cytosol] + Phosphate [cytosol] + Phosphatidylethanolamine (dihexadecanoyl, n-C16:0) [periplasm] | several | - | I6G65_RS11510 or I6G65_RS05500 or WP_050794164.1 | -
Phosphatidylethanolamine transport via ABC system (n-C16:1, periplasm) | ATP [cytosol] + H2O [cytosol] + Phosphatidylethanolamine (dihexadec-9enoyl, n-C16:1) [cytosol] -> ADP [cytosol] + H+ [cytosol] + Phosphate [cytosol] + Phosphatidylethanolamine (dihexadec-9enoyl, n-C16:1) [periplasm] | several | - | I6G65_RS11510 or I6G65_RS05500 or WP_050794164.1 | -
Phosphatidylethanolamine transport via ABC system (n-C18:0, periplasm) | ATP [cytosol] + H2O [cytosol] + Phosphatidylethanolamine (dioctadecanoyl, n-C18:0) [cytosol] -> ADP [cytosol] + H+ [cytosol] + Phosphate [cytosol] + Phosphatidylethanolamine (dioctadecanoyl, n-C18:0) [periplasm] | several | - | I6G65_RS11510 or I6G65_RS05500 or WP_050794164.1 | -
Phosphatidylethanolamine transport via ABC system (n-C18:1, periplasm) | ATP [cytosol] + H2O [cytosol] + Phosphatidylethanolamine (dioctadec-11-enoyl, n-C18:1) [cytosol] -> ADP [cytosol] + H+ [cytosol] + Phosphate [cytosol] + Phosphatidylethanolamine (dioctadec-11-enoyl, n-C18:1) [periplasm] | several | - | I6G65_RS11510 or I6G65_RS05500 or WP_050794164.1 | -
Phosphatidylglycerol transport via ABC system (n-C12:0, periplasm) | ATP [cytosol] + H2O [cytosol] + Phosphatidylglycerol (didodecanoyl, n-C12:0) [cytosol] -> ADP [cytosol] + H+ [cytosol] + Phosphate [cytosol] + Phosphatidylglycerol (didodecanoyl, n-C12:0) [periplasm] | several | - | I6G65_RS11510 or I6G65_RS05500 | -
Phosphatidylglycerol transport via ABC system (n-C14:0, periplasm) | ATP [cytosol] + H2O [cytosol] + Phosphatidylglycerol (ditetradecanoyl, n-C14:0) [cytosol] -> ADP [cytosol] + H+ [cytosol] + Phosphate [cytosol] + Phosphatidylglycerol (ditetradecanoyl, n-C14:0) [periplasm] | several | - | I6G65_RS11510 or I6G65_RS05500 | -
Phosphatidylglycerol transport via ABC system (n-C14:1, periplasm) | ATP [cytosol] + H2O [cytosol] + Phosphatidylglycerol (ditetradec-7-enoyl, n-C14:1) [cytosol] -> ADP [cytosol] + H+ [cytosol] + Phosphate [cytosol] + Phosphatidylglycerol (ditetradec-7-enoyl, n-C14:1) [periplasm] | several | - | I6G65_RS11510 or I6G65_RS05500 | -
Phosphatidylglycerol transport via ABC system (n-C16:0, periplasm) | ATP [cytosol] + H2O [cytosol] + Phosphatidylglycerol (dihexadecanoyl, n-C16:0) [cytosol] -> ADP [cytosol] + H+ [cytosol] + Phosphate [cytosol] + Phosphatidylglycerol (dihexadecanoyl, n-C16:0) [periplasm] | several | - | I6G65_RS11510 or I6G65_RS05500 | -
Phosphatidylglycerol transport via ABC system (n-C16:1, periplasm) | ATP [cytosol] + H2O [cytosol] + Phosphatidylglycerol (dihexadec-9-enoyl, n-C16:1) [cytosol] -> ADP [cytosol] + H+ [cytosol] + Phosphate [cytosol] + Phosphatidylglycerol (dihexadec-9-enoyl, n-C16:1) [periplasm] | several | - | I6G65_RS11510 or I6G65_RS05500 | -
Phosphatidylglycerol transport via ABC system (n-C18:0, periplasm) | ATP [cytosol] + H2O [cytosol] + Phosphatidylglycerol (dioctadecanoyl, n-C18:0) [cytosol] -> ADP [cytosol] + H+ [cytosol] + Phosphate [cytosol] + Phosphatidylglycerol (dioctadecanoyl, n-C18:0) [periplasm] | several | - | I6G65_RS11510 or I6G65_RS05500 | -
Phosphatidylglycerol transport via ABC system (n-C18:1, periplasm) | ATP [cytosol] + H2O [cytosol] + Phosphatidylglycerol (dioctadec-11-enoyl, n-C18:1) [cytosol] -> ADP [cytosol] + H+ [cytosol] + Phosphate [cytosol] + Phosphatidylglycerol (dioctadec-11-enoyl, n-C18:1) [periplasm] | several | - | I6G65_RS11510 or I6G65_RS05500 | -
Phosphatidylglycerophosphate transport via ABC system (n-C12:0, periplasm) | ATP [cytosol] + H2O [cytosol] + Phosphatidylglycerophosphate (didodecanoyl, n-C12:0) [cytosol] -> ADP [cytosol] + H+ [cytosol] + Phosphate [cytosol] + Phosphatidylglycerophosphate (didodecanoyl, n-C12:0) [periplasm] | several | - | I6G65_RS11510 or I6G65_RS05500 or WP_050794164.1 | -
Phosphatidylglycerophosphate transport via ABC system (n-C14:0, periplasm) | ATP [cytosol] + H2O [cytosol] + Phosphatidylglycerophosphate (ditetradecanoyl, n-C14:0) [cytosol] -> ADP [cytosol] + H+ [cytosol] + Phosphate [cytosol] + Phosphatidylglycerophosphate (ditetradecanoyl, n-C14:0) [periplasm] | several | - | I6G65_RS11510 or I6G65_RS05500 | -
Phosphatidylglycerophosphate transport via ABC system (n-C14:1, periplasm) | ATP [cytosol] + H2O [cytosol] + Phosphatidylglycerophosphate (ditetradec-7-enoyl, n-C14:1) [cytosol] -> ADP [cytosol] + H+ [cytosol] + Phosphate [cytosol] + Phosphatidylglycerophosphate (ditetradec-7-enoyl, n-C14:1) [periplasm] | several | - | I6G65_RS11510 or I6G65_RS05500 | -
Phosphatidylglycerophosphate transport via ABC system (n-C16:0, periplasm) | ATP [cytosol] + H2O [cytosol] + Phosphatidylglycerophosphate (dihexadecanoyl, n-C16:0) [cytosol] -> ADP [cytosol] + H+ [cytosol] + Phosphate [cytosol] + Phosphatidylglycerophosphate (dihexadecanoyl, n-C16:0) [periplasm] | several | - | I6G65_RS11510 or I6G65_RS05500 or WP_050794164.1 | -
Phosphatidylglycerophosphate transport via ABC system (n-C16:1, periplasm) | ATP [cytosol] + H2O [cytosol] + Phosphatidylglycerophosphate (dihexadec-9-enoyl, n-C16:1) [cytosol] -> ADP [cytosol] + H+ [cytosol] + Phosphate [cytosol] + Phosphatidylglycerophosphate (dihexadec-9-enoyl, n-C16:1) [periplasm] | several | - | I6G65_RS11510 or I6G65_RS05500 or WP_050794164.1 | -
Phosphatidylglycerophosphate transport via ABC system (n-C18:0, periplasm) | ATP [cytosol] + H2O [cytosol] + Phosphatidylglycerophosphate (dioctadecanoyl, n-C18:0) [cytosol] -> ADP [cytosol] + H+ [cytosol] + Phosphate [cytosol] + Phosphatidylglycerophosphate (dioctadecanoyl, n-C18:0) [periplasm] | several | - | I6G65_RS11510 or I6G65_RS05500 or WP_050794164.1 | -
Phosphatidylglycerophosphate transport via ABC system (n-C18:1, periplasm) | ATP [cytosol] + H2O [cytosol] + Phosphatidylglycerophosphate (dioctadec-11-enoyl, n-C18:1) [cytosol] -> ADP [cytosol] + H+ [cytosol] + Phosphate [cytosol] + Phosphatidylglycerophosphate (dioctadec-11-enoyl, n-C18:1) [periplasm] | several | - | I6G65_RS11510 or I6G65_RS05500 or WP_050794164.1 | -
L-Prolinylglycine (Pro-Gly) transport via ABC system (periplasm) | ATP [cytosol] + H2O [cytosol] + L-Prolinylglycine [periplasm] -> ADP [cytosol] + H+ [cytosol] + Phosphate [cytosol] + L-Prolinylglycine [cytosol] | several | - | - | -
L-proline reversible transport via proton symport (periplasm) | H+ [periplasm] + L-Proline [periplasm] <-> H+ [cytosol] + L-Proline [cytosol] | several | - | I6G65_RS16235 | -
Salmochelin S4 transport via ABC system periplasm | ATP [cytosol] + H2O [cytosol] + Salmochelin-S4 [cytosol] -> ADP [cytosol] + H+ [cytosol] + Phosphate [cytosol] + Salmochelin-S4 [periplasm] | several | - | I6G65_RS04580 or WP_050794164.1 | -
Sulfoacetate transport via ABC system (periplasm) | ATP [cytosol] + H2O [cytosol] + Sulfoacetate [periplasm] -> ADP [cytosol] + H+ [cytosol] + Phosphate [cytosol] + Sulfoacetate [cytosol] | several | - | - | -
UHBZ1t LPAREN pp RPAREN | H+ [periplasm] + 4-Hydroxybenzoate [periplasm] <-> 4-Hydroxybenzoate [cytosol] + H+ [cytosol] | several | - | I6G65_RS16700 | -
L-arabinose transport via proton symport (periplasm) | L-Arabinose [periplasm] + H+ [periplasm] <-> L-Arabinose [cytosol] + H+ [cytosol] | several | - | - | -
L-arabinose transport via proton antiport (periplasm) | L-Arabinose [cytosol] + H+ [periplasm] -> H+ [cytosol] + L-Arabinose [periplasm] | several | - | I6G65_RS19635 | -
Arsenate reversible transport via symport (periplasm) | H+ [periplasm] + Arsenate [periplasm] <-> Arsenate [cytosol] + H+ [cytosol] | several | - | I6G65_RS07105 | -
Arsenate transporter via sodium antiport (periplasm) | Arsenate [cytosol] + Sodium [periplasm] -> Sodium [cytosol] + Arsenate [periplasm] | several | - | arsB | -
D-carnitine outward transport (H+ antiport) | D-Carnitine [periplasm] + H+ [periplasm] <-> D-Carnitine [cytosol] + H+ [cytosol] | several | - | I6G65_RS16235 | -
L-carnitine/D-carnitine antiporter (periplasm) | D-Carnitine [cytosol] + L-Carnitine [periplasm] -> L-Carnitine [cytosol] + D-Carnitine [periplasm] | several | - | - | -
D-arabinose transport via proton symport (periplasm) | H+ [periplasm] + D Arabinose [periplasm] -> H+ [cytosol] + D Arabinose [cytosol] | several | - | I6G65_RS18735 | -
D-arabinose transport via proton antiport (periplasm) | H+ [periplasm] + D Arabinose [cytosol] -> H+ [cytosol] + D Arabinose [periplasm] | several | - | I6G65_RS13950 | -
Formate transport via proton symport (uptake only, periplasm) | Formate [periplasm] + H+ [periplasm] -> Formate [cytosol] + H+ [cytosol] | several | - | I6G65_RS09380 | -
Formate transport via diffusion (cytoplasm to periplasm) | Formate [cytosol] -> Formate [periplasm] | several | - | I6G65_RS09380 | -
Indole transport via proton symport, irreversible (periplasm) | H+ [cytosol] + Indole [cytosol] -> H+ [periplasm] + Indole [periplasm] | several | - | WP_007404126.1 or WP_037569165.1 or (I6G65_RS16890 and WP_037569165.1) or (I6G65_RS16890 and I6G65_RS05390) or (I6G65_RS02450 and I6G65_RS16890 and I6G65_RS05390) | -
Indole transport via proton symport, reversible (periplasm) | H+ [periplasm] + Indole [periplasm] <-> H+ [cytosol] + Indole [cytosol] | several | - | - | -